bin_006 (David-Lee86/min-com-choc): dTDP-N-acetylthomosamine biosynthesis
Organism: an organism or community that the file does not name
4 reactions and 4 genes.

- dTTP + α-D-glucopyranose 1-phosphate + H+ => dTDP-α-D-glucose + diphosphate in the cytosol. dTTP:alpha-D-glucose-1-phosphate thymidylyltransferase, no gene assigned.
- dTDP-α-D-glucose => H2O + dTDP-4-dehydro-6-deoxy-α-D-glucopyranose in the cytosol. dTDPglucose 4,6-hydro-lyase, encoded by bin_006_contig44_13587_14135_-.
- dTDP-4-amino-4,6-dideoxy-α-D-galactose + 2-oxoglutarate <=> dTDP-4-dehydro-6-deoxy-α-D-glucopyranose + L-glutamate in the cytosol. dTDP-4-amino-4,6-dideoxy-D-galactose:2-oxoglutarate aminotransferase, encoded by (bin_006_contig13_17934_18191_+) or (bin_006_contig13_17063_17641_+).
- dTDP-4-amino-4,6-dideoxy-α-D-galactose + acetyl-CoA => H+ + dTDP-4-acetamido-α-D-fucose + CoA in the cytosol. dTDP-4-amino-4,6-dideoxy-D-glucose acetyltransferase, encoded by bin_006_contig13_16369_17076_+.

Genes: bin_006_contig13_16369_17076_+, bin_006_contig13_17934_18191_+, bin_006_contig13_17063_17641_+, bin_006_contig44_13587_14135_-